Arginine and proline metabolism - Streptococcus agalactiae CNCTC 10/84
KEGG pathway sagn00330
Organism: Streptococcus agalactiae CNCTC 10/84 (Prokaryotes > Bacteria > Bacilli > Streptococcus)
Projected from a reference pathway through KEGG orthologs, so not all of it need apply to this organism.
Class: Metabolism > Amino acid metabolism

## Proline biosynthesis, glutamate => proline (module M00015, complete in this genome)
(1) L-Glutamate => L-Glutamyl 5-phosphate. ATP + L-Glutamate <=> ADP + L-Glutamyl 5-phosphate (R00239, EC 2.7.2.11). Catalysed by glutamate 5-kinase: proB (W903_0339).
(2) L-Glutamyl 5-phosphate => L-Glutamate 5-semialdehyde. L-Glutamate 5-semialdehyde + Orthophosphate + NADP+ <=> L-Glutamyl 5-phosphate + NADPH + H+ (R03313, EC 1.2.1.41). Catalysed by glutamate-5-semialdehyde dehydrogenase: proA (W903_0340).
(3) L-Glutamate 5-semialdehyde <=> (S)-1-Pyrroline-5-carboxylate. L-Glutamate 5-semialdehyde <=> (S)-1-Pyrroline-5-carboxylate + H2O (R03314). Non-enzymatic.
(4) (S)-1-Pyrroline-5-carboxylate <=> L-Proline. L-Proline + NADP+ <=> (S)-1-Pyrroline-5-carboxylate + NADPH + H+ (R01251, EC 1.5.1.2). Catalysed by pyrroline-5-carboxylate reductase: proC (W903_0239).

## Further reactions
  (S)-1-Pyrroline-5-carboxylate <=> L-Proline. L-Proline + NAD+ <=> (S)-1-Pyrroline-5-carboxylate + NADH + H+ (R01248, EC 1.5.1.2). Catalysed by pyrroline-5-carboxylate reductase: proC.
  4-Guanidinobutanamide => 4-Guanidinobutanoate. 4-Guanidinobutanamide + H2O <=> 4-Guanidinobutanoate + Ammonia (R03180, EC 3.5.1.4). Catalysed by amidase: W903_1487, W903_1607.
  L-1-Pyrroline-3-hydroxy-5-carboxylate => Hydroxyproline. Hydroxyproline + NAD+ <=> L-1-Pyrroline-3-hydroxy-5-carboxylate + NADH + H+ (R03291, EC 1.5.1.2). Catalysed by pyrroline-5-carboxylate reductase: proC.
  L-1-Pyrroline-3-hydroxy-5-carboxylate => Hydroxyproline. Hydroxyproline + NADP+ <=> L-1-Pyrroline-3-hydroxy-5-carboxylate + NADPH + H+ (R03293, EC 1.5.1.2). Catalysed by pyrroline-5-carboxylate reductase: proC.

## Modules complete in this genome
  Proline biosynthesis, glutamate => proline (M00015)
